Prevotella_28 (cgj-tang/MAMBO_MCMC_run): Citrate cycle (TCA cycle)
Organism: an organism or community that the file does not name
4 reactions and 5 genes.
The model file names no subsystems; reactions are grouped by the subsystem or pathway that their identifiers have in BiGG, VMH, KEGG or MetaCyc, so a group may be only a fragment of its pathway.

- NAD + L-Malate ⇌ NADH + Oxaloacetate + H+ in the cytosol_0. (S)-malate:NAD+ oxidoreductase (EC 1.1.1.299, 1.1.1.37), encoded by kb|g.2777.peg.467.
- ATP + Pyruvate + H2CO3 ⇌ ADP + Phosphate + Oxaloacetate + H+ in the cytosol_0. Pyruvate:carbon-dioxide ligase (ADP-forming) (EC 6.4.1.1), encoded by kb|g.2777.peg.1449.
- L-Malate ⇌ H2O + Fumarate in the cytosol_0. (S)-Malate hydro-lyase (EC 4.2.1.2), encoded by kb|g.2777.peg.1935.
- ATP + CoA + Succinate ⇌ ADP + Phosphate + Succinyl-CoA in the cytosol_0. Succinate:CoA ligase (ADP-forming) (EC 6.2.1.5), encoded by (kb|g.2777.peg.2399) and (kb|g.2777.peg.2246).